# Biosynthesis of secondary metabolites - Pseudothermotoga hypogea (part 2 of 2)
KEGG pathway phy01110
Organism: Pseudothermotoga hypogea (Prokaryotes > Bacteria > Thermotogota > Pseudothermotoga)
Derived from the reference map by orthology, which does not show that the pathway is active here.
Only part of this genome's gene assignments is listed here.

[Further reactions]
  2-Oxoglutarate <=> Succinyl-CoA. 2 Reduced ferredoxin + Succinyl-CoA + CO2 + 2 H+ <=> 2 Oxidized ferredoxin + 2-Oxoglutarate + CoA (R01197, EC 1.2.7.11, 1.2.7.3). Catalysed by 2-oxoglutarate/2-oxoacid ferredoxin oxidoreductase subunit alpha: AJ81_02945, AJ81_04325; 2-oxoglutarate/2-oxoacid ferredoxin oxidoreductase subunit beta: AJ81_02940, AJ81_04330, AJ81_10570; 2-oxoglutarate ferredoxin oxidoreductase subunit delta: AJ81_02220, AJ81_02950; 2-oxoglutarate ferredoxin oxidoreductase subunit gamma: AJ81_02935, AJ81_10575.
  2-Oxoglutarate <=> Succinyl-CoA. 2-Oxoglutarate + CoA + NAD+ <=> Succinyl-CoA + CO2 + NADH + H+ (R08549, EC 1.2.1.105). Catalysed by dihydrolipoyl dehydrogenase: AJ81_02665.
  L-Glutamate <=> 2-Oxoglutarate. 2 L-Glutamate + NADP+ <=> L-Glutamine + 2-Oxoglutarate + NADPH + H+ (R00114, EC 1.4.1.13). Catalysed by glutamate synthase (NADPH) small chain: AJ81_06355.
  L-Glutamate <=> N-Acetyl-L-glutamate. Acetyl-CoA + L-Glutamate <=> CoA + N-Acetyl-L-glutamate (R00259, EC 2.3.1.1). Catalysed by glutamate N-acetyltransferase / amino-acid N-acetyltransferase: AJ81_04920.
  N-Acetyl-L-glutamate <=> N-Acetyl-L-glutamate 5-phosphate. ATP + N-Acetyl-L-glutamate <=> ADP + N-Acetyl-L-glutamate 5-phosphate (R02649, EC 2.7.2.8). Catalysed by acetylglutamate kinase: AJ81_04925.
  3-Phospho-D-glycerate <=> 3-Phospho-D-glyceroyl phosphate. ATP + 3-Phospho-D-glycerate <=> ADP + 3-Phospho-D-glyceroyl phosphate (R01512, EC 2.7.2.3). Catalysed by phosphoglycerate kinase: pgk (AJ81_02050).
  3-Phospho-D-glycerate <=> 3-Phosphonooxypyruvate. 3-Phospho-D-glycerate + NAD+ <=> 3-Phosphonooxypyruvate + NADH + H+ (R01513, EC 1.1.1.95). Catalysed by D-3-phosphoglycerate dehydrogenase / 2-oxoglutarate reductase: AJ81_05035, AJ81_09340.
  L-Serine <=> Pyruvate. L-Serine <=> Pyruvate + Ammonia (R00220, EC 4.3.1.17, 4.3.1.19). Catalysed by L-serine dehydratase: AJ81_03260, AJ81_03265; threonine dehydratase: AJ81_08490.
  L-Serine <=> O-Phospho-L-serine. O-Phospho-L-serine + H2O <=> L-Serine + Orthophosphate (R00582, EC 3.1.3.3). Catalysed by phosphoserine phosphatase: AJ81_02285.
  L-Cystathionine <=> L-Homocysteine. L-Cystathionine + H2O <=> L-Homocysteine + Ammonia + Pyruvate (R01286, EC 4.4.1.13). Catalysed by cysteine-S-conjugate beta-lyase: AJ81_09455.
  L-Homocysteine <=> L-Methionine. 5-Methyltetrahydrofolate + L-Homocysteine <=> Tetrahydrofolate + L-Methionine (R00946, EC 2.1.1.13). Catalysed by 5-methyltetrahydrofolate--homocysteine methyltransferase: AJ81_01625.
  2-Oxo-5-methylthiopentanoic acid <=> Homomethionine. 2-Oxo-5-methylthiopentanoic acid + L-Amino acid <=> Homomethionine + 2-Oxo acid (R08622, EC 2.6.1.-). Catalysed by branched-chain amino acid aminotransferase: AJ81_01785.
  D-Glycerate <=> 2-Phospho-D-glycerate. D-Glycerate + ATP <=> 2-Phospho-D-glycerate + ADP (R08572, EC 2.7.1.165). Catalysed by glycerate 2-kinase: AJ81_02580.
  2-Phospho-D-glycerate <=> Phosphoenolpyruvate. 2-Phospho-D-glycerate <=> Phosphoenolpyruvate + H2O (R00658, EC 4.2.1.11). Catalysed by enolase 1/2/3: eno (AJ81_10805).
  2-Phospho-D-glycerate <=> 3-Phospho-D-glycerate (R01518, EC 5.4.2.12). Catalysed by 2,3-bisphosphoglycerate-independent phosphoglycerate mutase: AJ81_06730.
  Ammonia <=> Carbamoyl phosphate. ATP + Ammonia + HCO3- <=> ADP + Carbamoyl phosphate + H2O (R00150, EC 2.7.2.2). Catalysed by carbamate kinase: AJ81_07650.
  Ammonia <=> L-Glutamine. L-Glutamine + H2O <=> L-Glutamate + Ammonia (R00256, EC 3.5.1.2, 6.3.5.5). Catalysed by carbamoyl-phosphate synthase large subunit: carB; carbamoyl-phosphate synthase small subunit: AJ81_04935; phosphoribosylformylglycinamidine synthase subunit PurQ / glutaminase: AJ81_08535.
  L-Proline <=> (S)-1-Pyrroline-5-carboxylate. L-Proline + NAD+ <=> (S)-1-Pyrroline-5-carboxylate + NADH + H+ (R01248, EC 1.5.1.2). Catalysed by pyrroline-5-carboxylate reductase: AJ81_02450.
  L-Proline <=> (S)-1-Pyrroline-5-carboxylate. L-Proline + NADP+ <=> (S)-1-Pyrroline-5-carboxylate + NADPH + H+ (R01251, EC 1.5.1.2). Catalysed by pyrroline-5-carboxylate reductase: AJ81_02450.
  ATP + Glycerol <=> ADP + sn-Glycerol 3-phosphate (R00847, EC 2.7.1.30). Catalysed by glycerol kinase: glpK (AJ81_09095), glpK (AJ81_09625).
  Phosphatidate <=> CDP-diacylglycerol. CTP + Phosphatidate <=> Diphosphate + CDP-diacylglycerol (R01799, EC 2.7.7.41). Catalysed by phosphatidate cytidylyltransferase: AJ81_03120.
  Phosphatidate <=> 1-Acyl-sn-glycerol 3-phosphate. Phosphatidate + CoA <=> 1-Acyl-sn-glycerol 3-phosphate + Acyl-CoA (R02241, EC 2.3.1.51). Catalysed by 1-acyl-sn-glycerol-3-phosphate acyltransferase: AJ81_04260.
  L-Ornithine <=> L-Glutamate 5-semialdehyde. L-Ornithine + 2-Oxoglutarate <=> L-Glutamate 5-semialdehyde + L-Glutamate (R00667, EC 2.6.1.13). Catalysed by ornithine--oxo-acid transaminase: rocD (AJ81_02115).
  N-Acetyl-L-glutamate 5-semialdehyde <=> N-Acetyl-L-glutamate 5-phosphate. N-Acetyl-L-glutamate 5-semialdehyde + Orthophosphate + NADP+ <=> N-Acetyl-L-glutamate 5-phosphate + NADPH + H+ (R03443, EC 1.2.1.38). Catalysed by N-acetyl-gamma-glutamyl-phosphate reductase: argC (AJ81_04915).
  L-Ornithine <=> Putrescine. L-Ornithine <=> Putrescine + CO2 (R00670, EC 4.1.1.17). Catalysed by ornithine decarboxylase: AJ81_05700.
  S-Adenosylmethioninamine + Putrescine <=> Spermidine. S-Adenosylmethioninamine + Putrescine <=> 5'-Methylthioadenosine + Spermidine (R01920, EC 2.5.1.16). Catalysed by spermidine synthase: AJ81_10550.
  sn-Glycerol 3-phosphate <=> Glycerone phosphate. sn-Glycerol 3-phosphate + NAD+ <=> Glycerone phosphate + NADH + H+ (R00842, EC 1.1.1.94). Catalysed by glycerol-3-phosphate dehydrogenase (NAD(P)+): gpsA (AJ81_04090).
  sn-Glycerol 3-phosphate <=> Glycerone phosphate. sn-Glycerol 3-phosphate + NADP+ <=> Glycerone phosphate + NADPH + H+ (R00844, EC 1.1.1.94). Catalysed by glycerol-3-phosphate dehydrogenase (NAD(P)+): gpsA.
  sn-Glycerol 3-phosphate <=> Glycerone phosphate. sn-Glycerol 3-phosphate + FAD <=> Glycerone phosphate + FADH2 (R00848, EC 1.1.5.3). Catalysed by glycerol-3-phosphate dehydrogenase: AJ81_06190, AJ81_09645.
  sn-Glycerol 3-phosphate <=> 1-Acyl-sn-glycerol 3-phosphate. Acyl phosphate + sn-Glycerol 3-phosphate <=> 1-Acyl-sn-glycerol 3-phosphate + Orthophosphate (R12241, EC 2.3.1.275). Catalysed by acyl phosphate:glycerol-3-phosphate acyltransferase: AJ81_04885, AJ81_06545, AJ81_09845.
  D-Ribulose 5-phosphate <=> D-Xylulose 5-phosphate (R01529, EC 5.1.3.1). Catalysed by ribulose-phosphate 3-epimerase: AJ81_04160.
  D-Fructose 6-phosphate <=> D-Fructose 1,6-bisphosphate. ATP + D-Fructose 6-phosphate <=> ADP + D-Fructose 1,6-bisphosphate (R00756, EC 2.7.1.11). Catalysed by 6-phosphofructokinase 1: AJ81_03340; ATP-dependent phosphofructokinase / diphosphate-dependent phosphofructokinase: AJ81_03270, AJ81_03300.
  D-Fructose 1,6-bisphosphate <=> Glycerone phosphate + D-Glyceraldehyde 3-phosphate (R01068, EC 4.1.2.13). Catalysed by fructose-bisphosphate aldolase, class II: AJ81_01480.
  D-Glyceraldehyde 3-phosphate <=> Glycerone phosphate (R01015, EC 5.3.1.1). Catalysed by triosephosphate isomerase (TIM): tpiA (AJ81_02055).
  D-Glyceraldehyde 3-phosphate <=> 3-Phospho-D-glyceroyl phosphate. D-Glyceraldehyde 3-phosphate + Orthophosphate + NAD+ <=> 3-Phospho-D-glyceroyl phosphate + NADH + H+ (R01061, EC 1.2.1.12). Catalysed by glyceraldehyde 3-phosphate dehydrogenase (phosphorylating): gapA (AJ81_02045).
  D-Glyceraldehyde 3-phosphate + D-Fructose 6-phosphate <=> D-Erythrose 4-phosphate + D-Xylulose 5-phosphate. D-Fructose 6-phosphate + D-Glyceraldehyde 3-phosphate <=> D-Erythrose 4-phosphate + D-Xylulose 5-phosphate (R01067, EC 2.2.1.1). Catalysed by transketolase: AJ81_09100, AJ81_09105, AJ81_09580.
  D-Glyceraldehyde 3-phosphate + Sedoheptulose 7-phosphate <=> D-Xylulose 5-phosphate + D-Ribose 5-phosphate. Sedoheptulose 7-phosphate + D-Glyceraldehyde 3-phosphate <=> D-Ribose 5-phosphate + D-Xylulose 5-phosphate (R01641, EC 2.2.1.1). Catalysed by transketolase: AJ81_09100, AJ81_09105, AJ81_09580.
  D-Ribose 5-phosphate <=> 5-Phospho-alpha-D-ribose 1-diphosphate. ATP + D-Ribose 5-phosphate <=> AMP + 5-Phospho-alpha-D-ribose 1-diphosphate (R01049, EC 2.7.6.1). Catalysed by ribose-phosphate pyrophosphokinase: AJ81_00530.
  D-Ribose 5-phosphate <=> D-Ribulose 5-phosphate (R01056, EC 5.3.1.6). Catalysed by ribose 5-phosphate isomerase B: AJ81_02730.
  D-Fructose 6-phosphate <=> D-Fructose 1,6-bisphosphate. Diphosphate + D-Fructose 6-phosphate <=> Orthophosphate + D-Fructose 1,6-bisphosphate (R00764, EC 2.7.1.90). Catalysed by ATP-dependent phosphofructokinase / diphosphate-dependent phosphofructokinase: AJ81_03270, AJ81_03300.
  L-2-Aminoadipate <=> 2-Oxoadipate. L-2-Aminoadipate + 2-Oxoglutarate <=> 2-Oxoadipate + L-Glutamate (R01939, EC 2.6.1.39). Catalysed by 2-aminoadipate transaminase: AJ81_02975.
  2-Oxoadipate <=> Glutaryl-CoA. 2-Oxoadipate + CoA + NAD+ <=> Glutaryl-CoA + CO2 + NADH + H+ (R01933, EC 1.2.1.-). Catalysed by dihydrolipoyl dehydrogenase: AJ81_02665.
  Deacetylcephalosporin C <=> Cephalosporin C. Cephalosporin C + H2O <=> Deacetylcephalosporin C + Acetate (R03062, EC 3.1.1.41). Catalysed by cephalosporin-C deacetylase: AJ81_08055.
  Indole <=> L-Tryptophan. L-Serine + Indole <=> L-Tryptophan + H2O (R00674, EC 4.2.1.20). Catalysed by tryptophan synthase beta chain: AJ81_02515.
  S-Adenosyl-L-methionine <=> S-Adenosylmethioninamine. S-Adenosyl-L-methionine + H+ <=> S-Adenosylmethioninamine + CO2 (R00178, EC 4.1.1.50). Catalysed by S-adenosylmethionine decarboxylase: AJ81_10555.
  2,3,4,5-Tetrahydrodipicolinate <=> N-Acetyl-L-2-amino-6-oxopimelate. 2,3,4,5-Tetrahydrodipicolinate + Acetyl-CoA + H2O <=> N-Acetyl-L-2-amino-6-oxopimelate + CoA (R04364, EC 2.3.1.89). Catalysed by tetrahydrodipicolinate N-acetyltransferase: AJ81_03290.
  meso-2,6-Diaminoheptanedioate <=> L-2-Amino-6-oxoheptanedioate. meso-2,6-Diaminoheptanedioate + NADP+ + H2O <=> L-2-Amino-6-oxoheptanedioate + Ammonia + NADPH + H+ (R02755, EC 1.4.1.16). Catalysed by diaminopimelate dehydrogenase: AJ81_04975.
  Agmatine <=> N-Carbamoylputrescine. Agmatine + H2O <=> N-Carbamoylputrescine + Ammonia (R01416, EC 3.5.3.12). Catalysed by agmatine deiminase: AJ81_04195.
  (S)-Malate <=> Fumarate. (S)-Malate <=> Fumarate + H2O (R01082, EC 4.2.1.2). Catalysed by fumarate hydratase subunit alpha: AJ81_02235; fumarate hydratase subunit beta: AJ81_02240.
  alpha-D-Glucose 6-phosphate <=> beta-D-Glucose 6-phosphate (R02739, EC 5.3.1.9). Catalysed by glucose-6-phosphate isomerase: AJ81_05140.
  6-Phospho-D-gluconate <=> D-Ribulose 5-phosphate. 6-Phospho-D-gluconate + NADP+ <=> D-Ribulose 5-phosphate + CO2 + NADPH + H+ (R01528, EC 1.1.1.44). Catalysed by 6-phosphogluconate dehydrogenase: AJ81_08290.
  6-Phospho-D-gluconate <=> D-Ribulose 5-phosphate. 6-Phospho-D-gluconate + NAD+ <=> D-Ribulose 5-phosphate + CO2 + NADH + H+ (R10221, EC 1.1.1.343). Catalysed by 6-phosphogluconate dehydrogenase: AJ81_08290.
  alpha-D-Glucose 6-phosphate <=> beta-D-Fructose 6-phosphate (R02740, EC 5.3.1.9). Catalysed by glucose-6-phosphate isomerase: AJ81_05140.
  alpha-D-Glucose 6-phosphate <=> D-Fructose 6-phosphate (R13199, EC 5.3.1.9). Catalysed by glucose-6-phosphate isomerase: AJ81_05140.
  D-Glucose 6-phosphate <=> D-Glucose. ATP + D-Glucose <=> ADP + D-Glucose 6-phosphate (R00299, EC 2.7.1.2). Catalysed by glucokinase: AJ81_00855.
  D-Gluconic acid <=> 6-Phospho-D-gluconate. ATP + D-Gluconic acid <=> ADP + 6-Phospho-D-gluconate (R01737, EC 2.7.1.12). Catalysed by gluconokinase: AJ81_09310.
  D-Glucose 6-phosphate <=> D-Fructose 6-phosphate (R00771, EC 5.3.1.9). Catalysed by glucose-6-phosphate isomerase: AJ81_05140.
  1D-myo-Inositol 3-phosphate <=> myo-Inositol. 1D-myo-Inositol 3-phosphate + H2O <=> myo-Inositol + Orthophosphate (R01187, EC 3.1.3.25). Catalysed by myo-inositol-1(or 4)-monophosphatase: AJ81_02845, AJ81_04065.
  myo-Inositol <=> 2,4,6/3,5-Pentahydroxycyclohexanone. myo-Inositol + NAD+ <=> 2,4,6/3,5-Pentahydroxycyclohexanone + NADH + H+ (R01183, EC 1.1.1.18). Catalysed by myo-inositol 2-dehydrogenase / D-chiro-inositol 1-dehydrogenase: AJ81_08215.
  Starch <=> D-Glucose 1-phosphate. Starch + Orthophosphate <=> Amylose + D-Glucose 1-phosphate (R02111, EC 2.4.1.1). Catalysed by pullulanase: AJ81_09520.
  Succinate <=> Fumarate. Quinone + Succinate <=> Hydroquinone + Fumarate (R02164, EC 1.3.5.1). Catalysed by succinate dehydrogenase flavoprotein subunit: AJ81_02480.
  L-Threonine <=> Glycine. L-Threonine <=> Glycine + Acetaldehyde (R00751, EC 4.1.2.48). Catalysed by threonine aldolase: AJ81_04180.
  L-Threonine <=> 2-Oxobutanoate. L-Threonine <=> 2-Oxobutanoate + Ammonia (R00996, EC 4.3.1.19). Catalysed by threonine dehydratase: AJ81_08490.
  Aminofructose 6-phosphate <=> Iminoerythrose 4-phosphate. Aminofructose 6-phosphate + D-Ribose 5-phosphate <=> Iminoerythrose 4-phosphate + Sedoheptulose 7-phosphate (R06590, EC 2.2.1.1). Catalysed by transketolase: AJ81_09100, AJ81_09105, AJ81_09580.
  AMP <=> ADP. ATP + AMP <=> 2 ADP (R00127, EC 2.7.4.3). Catalysed by adenylate kinase: AJ81_00900.
  IMP <=> 1-(5'-Phosphoribosyl)-5-formamido-4-imidazolecarboxamide. IMP + H2O <=> 1-(5'-Phosphoribosyl)-5-formamido-4-imidazolecarboxamide (R01127, EC 3.5.4.10). Catalysed by phosphoribosylaminoimidazolecarboxamide formyltransferase / IMP cyclohydrolase: AJ81_08560.
  IMP <=> Xanthosine 5'-phosphate. IMP + NAD+ + H2O <=> Xanthosine 5'-phosphate + NADH + H+ (R01130, EC 1.1.1.205). Catalysed by IMP dehydrogenase: AJ81_00465.
  Xanthosine 5'-phosphate <=> Xanthine. Xanthosine 5'-phosphate + Diphosphate <=> Xanthine + 5-Phospho-alpha-D-ribose 1-diphosphate (R02142, EC 2.4.2.8). Catalysed by hypoxanthine phosphoribosyltransferase: AJ81_05815.
  Xanthosine 5'-phosphate <=> Xanthosine. Xanthosine 5'-phosphate + H2O <=> Xanthosine + Orthophosphate (R02719, EC 3.1.3.5). Catalysed by 5'/3'-nucleotidase: AJ81_07780; 5'-nucleotidase / UDP-sugar diphosphatase: AJ81_08295.
  Xanthosine <=> Xanthine. Xanthosine + Orthophosphate <=> Xanthine + alpha-D-Ribose 1-phosphate (R02297, EC 2.4.2.1). Catalysed by purine-nucleoside phosphorylase: AJ81_10250.
  L-Asparagine <=> L-Aspartate. ATP + L-Aspartate + L-Glutamine + H2O <=> AMP + Diphosphate + L-Asparagine + L-Glutamate (R00578, EC 6.3.5.4). Catalysed by asparagine synthase (glutamine-hydrolysing): AJ81_08740, AJ81_08825.
  Ethanol <=> Acetaldehyde. Ethanol + NAD+ <=> Acetaldehyde + NADH + H+ (R00754, EC 1.1.1.1). Catalysed by alcohol dehydrogenase: AJ81_06075.
  5-Phosphoribosylamine <=> 5-Phospho-alpha-D-ribose 1-diphosphate. 5-Phosphoribosylamine + Diphosphate + L-Glutamate <=> L-Glutamine + 5-Phospho-alpha-D-ribose 1-diphosphate + H2O (R01072, EC 2.4.2.14). Catalysed by amidophosphoribosyltransferase: AJ81_08545.
  L-Leucine <=> 4-Methyl-2-oxopentanoate. L-Leucine + 2-Oxoglutarate <=> 4-Methyl-2-oxopentanoate + L-Glutamate (R01090, EC 2.6.1.42). Catalysed by branched-chain amino acid aminotransferase: AJ81_01785.
  beta-D-Glucose <=> beta-D-Glucose 6-phosphate. ATP + beta-D-Glucose <=> ADP + beta-D-Glucose 6-phosphate (R01600, EC 2.7.1.2). Catalysed by glucokinase: AJ81_00855.
  alpha-D-Glucose <=> alpha-D-Glucose 6-phosphate. ATP + alpha-D-Glucose <=> ADP + alpha-D-Glucose 6-phosphate (R01786, EC 2.7.1.2). Catalysed by glucokinase: AJ81_00855.
  N-Acetylornithine <=> N-Acetyl-L-glutamate 5-semialdehyde. N-Acetylornithine + 2-Oxoglutarate <=> N-Acetyl-L-glutamate 5-semialdehyde + L-Glutamate (R02283, EC 2.6.1.11). Catalysed by acetylornithine/N-succinyldiaminopimelate aminotransferase: AJ81_03285, AJ81_04930.
  Prunasin <=> Mandelonitrile. Prunasin + H2O <=> Mandelonitrile + D-Glucose (R02558, EC 3.2.1.21). Catalysed by beta-glucosidase: AJ81_10125.
  N6-Acetyl-LL-2,6-diaminoheptanedioate <=> LL-2,6-Diaminoheptanedioate. N6-Acetyl-LL-2,6-diaminoheptanedioate + H2O <=> Acetate + LL-2,6-Diaminoheptanedioate (R02733, EC 3.5.1.47). Catalysed by N-acetyldiaminopimelate deacetylase: AJ81_03280.
  Prunasin <=> Amygdalin. Prunasin + D-Glucose <=> Amygdalin + H2O (R02985, EC 3.2.1.21). Catalysed by beta-glucosidase: AJ81_10125.
  5-Phosphoribosylamine <=> 5'-Phosphoribosylglycinamide. ATP + 5-Phosphoribosylamine + Glycine <=> ADP + Orthophosphate + 5'-Phosphoribosylglycinamide (R04144, EC 6.3.4.13). Catalysed by phosphoribosylamine---glycine ligase: AJ81_08565.
  5'-Phosphoribosylglycinamide <=> 5'-Phosphoribosyl-N-formylglycinamide. 10-Formyltetrahydrofolate + 5'-Phosphoribosylglycinamide <=> Tetrahydrofolate + 5'-Phosphoribosyl-N-formylglycinamide (R04325, EC 2.1.2.2). Catalysed by phosphoribosylglycinamide formyltransferase 1: AJ81_08555.
  5'-Phosphoribosyl-N-formylglycinamide <=> 2-(Formamido)-N1-(5'-phosphoribosyl)acetamidine. ATP + 5'-Phosphoribosyl-N-formylglycinamide + L-Glutamine + H2O <=> ADP + Orthophosphate + 2-(Formamido)-N1-(5'-phosphoribosyl)acetamidine + L-Glutamate (R04463, EC 6.3.5.3). Catalysed by phosphoribosylformylglycinamidine synthase subunit PurS: AJ81_08530; phosphoribosylformylglycinamidine synthase subunit PurQ / glutaminase: AJ81_08535; phosphoribosylformylglycinamidine synthase subunit PurL: AJ81_08540.
  2-(Formamido)-N1-(5'-phosphoribosyl)acetamidine <=> Aminoimidazole ribotide. ATP + 2-(Formamido)-N1-(5'-phosphoribosyl)acetamidine <=> ADP + Orthophosphate + Aminoimidazole ribotide (R04208, EC 6.3.3.1). Catalysed by phosphoribosylformylglycinamidine cyclo-ligase: AJ81_08550.
  5-Carboxyamino-1-(5-phospho-D-ribosyl)imidazole <=> 1-(5-Phospho-D-ribosyl)-5-amino-4-imidazolecarboxylate (R07405, EC 5.4.99.18). Catalysed by 5-(carboxyamino)imidazole ribonucleotide mutase: AJ81_08520.
  1-(5-Phospho-D-ribosyl)-5-amino-4-imidazolecarboxylate <=> 1-(5'-Phosphoribosyl)-5-amino-4-(N-succinocarboxamide)-imidazole. ATP + 1-(5-Phospho-D-ribosyl)-5-amino-4-imidazolecarboxylate + L-Aspartate <=> ADP + Orthophosphate + 1-(5'-Phosphoribosyl)-5-amino-4-(N-succinocarboxamide)-imidazole (R04591, EC 6.3.2.6). Catalysed by phosphoribosylaminoimidazole-succinocarboxamide synthase: AJ81_08525.
  1-(5'-Phosphoribosyl)-5-amino-4-(N-succinocarboxamide)-imidazole <=> 1-(5'-Phosphoribosyl)-5-amino-4-imidazolecarboxamide. 1-(5'-Phosphoribosyl)-5-amino-4-(N-succinocarboxamide)-imidazole <=> Fumarate + 1-(5'-Phosphoribosyl)-5-amino-4-imidazolecarboxamide (R04559, EC 4.3.2.2). Catalysed by adenylosuccinate lyase: AJ81_02815.
  1-(5'-Phosphoribosyl)-5-amino-4-imidazolecarboxamide <=> 1-(5'-Phosphoribosyl)-5-formamido-4-imidazolecarboxamide. 10-Formyltetrahydrofolate + 1-(5'-Phosphoribosyl)-5-amino-4-imidazolecarboxamide <=> Tetrahydrofolate + 1-(5'-Phosphoribosyl)-5-formamido-4-imidazolecarboxamide (R04560, EC 2.1.2.3). Catalysed by phosphoribosylaminoimidazolecarboxamide formyltransferase / IMP cyclohydrolase: AJ81_08560.
  Enzyme N6-(dihydrolipoyl)lysine + NAD+ <=> Enzyme N6-(lipoyl)lysine + NADH + H+ (R07618, EC 1.8.1.4). Catalysed by dihydrolipoyl dehydrogenase: AJ81_02665.

[Other genes on the map]
  AJ81_04480: pyruvate phosphate dikinase [K01006; EC 2.7.9.1]
  AJ81_01465: phosphate acyltransferase [K03621; EC 2.3.1.274]

[Modules complete in this genome]
  Cysteine biosynthesis, serine => cysteine (M00021)
